Propanoate metabolism in Romboutsia nov ERR1022375
Subsystem of AGORA2 Romboutsia nov ERR1022375, a genome-scale metabolic model of Romboutsia nov ERR1022375, version 2.01. It holds 3 reactions and 8 genes.

reaction | equation | compartment | EC | gene rule | PMID
12PPDSDH: S Propane 1 2 diol dehydratase | (S)-propane-1,2-diol → H2O + Propanal | cytosol | 4.2.1.28 | (ERR1022375.contigs.RAST.CDS.1905 or ERR1022375.contigs.RAST.CDS.1104) or (ERR1022375.contigs.RAST.CDS.1907 or ERR1022375.contigs.RAST.CDS.1102) or (ERR1022375.contigs.RAST.CDS.1906 or ERR1022375.contigs.RAST.CDS.1103) | -
OBTFL: 2-Oxobutanoate formate lyase | 2-Oxobutanoate + CoA → Formate + Propanoyl-CoA | cytosol | 2.3.1.54 | ERR1022375.contigs.RAST.CDS.1747 | -
PPAKr: Propionate kinase | ADP + Propanoyl phosphate ⇌ ATP + Propionate | cytosol | 2.7.2.1 | ERR1022375.contigs.RAST.CDS.2932 | -